One subsystem of 240612_draft_model (AzizBenA/iABA974_SoF1_GEM), a genome-scale metabolic model of an organism or community that the file does not name: 3 reactions and 2 genes.
The model file names no subsystems; reactions are grouped by the subsystem or pathway that their identifiers have in BiGG, VMH, KEGG or MetaCyc, so a group may be only a fragment of its pathway.

reaction | equation | compartment | EC | gene rule | PMID
Branched-chain-amino-acid transaminase | (S)-3-Methyl-2-oxopentanoate + L-Glutamate <=> 2-Oxoglutarate + L-Isoleucine | cytosol | - | AAFOLC_22200 | -
D-alanine transaminase | 2-Oxoglutarate + D-Alanine <=> D-Glutamate + Pyruvate | cytosol | 2.6.1.21 | AAFOLC_15040 | -
OIVD2E | (S)-3-Methyl-2-oxopentanoate + CoA + 4 H+ + NAD+ => CO2 + 2-methylbutanoyl-CoA + NADH | cytosol | - | - | -

Subsystem: Stickland Reaction